Pathway: Metabolic pathways - Mycobacterium shinjukuense (part 2 of 8)
KEGG pathway mshj01100
Organism: Mycobacterium shinjukuense (Prokaryotes > Bacteria > Actinomycetota > Mycobacterium)
Derived from the reference map by orthology, which does not show that the pathway is active here.

De novo purine biosynthesis, PRPP + glutamine => IMP (module M00048, complete in this genome):
4. 5'-Phosphoribosyl-N-formylglycinamide <=> 2-(Formamido)-N1-(5'-phosphoribosyl)acetamidine. ATP + 5'-Phosphoribosyl-N-formylglycinamide + L-Glutamine + H2O <=> ADP + Orthophosphate + 2-(Formamido)-N1-(5'-phosphoribosyl)acetamidine + L-Glutamate (R04463, EC 6.3.5.3). Catalysed by phosphoribosylformylglycinamidine synthase subunit PurS: purS (MSHI_40130); phosphoribosylformylglycinamidine synthase subunit PurQ / glutaminase: purQ (MSHI_40140); phosphoribosylformylglycinamidine synthase subunit PurL: purL (MSHI_40230).
5. 2-(Formamido)-N1-(5'-phosphoribosyl)acetamidine <=> Aminoimidazole ribotide. ATP + 2-(Formamido)-N1-(5'-phosphoribosyl)acetamidine <=> ADP + Orthophosphate + Aminoimidazole ribotide (R04208, EC 6.3.3.1). Catalysed by phosphoribosylformylglycinamidine cyclo-ligase: purM (MSHI_40300).
6. Aminoimidazole ribotide <=> 5-Carboxyamino-1-(5-phospho-D-ribosyl)imidazole. ATP + Aminoimidazole ribotide + HCO3- <=> ADP + Orthophosphate + 5-Carboxyamino-1-(5-phospho-D-ribosyl)imidazole (R07404, EC 6.3.4.18). Catalysed by 5-(carboxyamino)imidazole ribonucleotide synthase: purK (MSHI_25060).
7. 5-Carboxyamino-1-(5-phospho-D-ribosyl)imidazole <=> 1-(5-Phospho-D-ribosyl)-5-amino-4-imidazolecarboxylate (R07405, EC 5.4.99.18). Catalysed by 5-(carboxyamino)imidazole ribonucleotide mutase: purE (MSHI_25050).
8. 1-(5-Phospho-D-ribosyl)-5-amino-4-imidazolecarboxylate <=> 1-(5'-Phosphoribosyl)-5-amino-4-(N-succinocarboxamide)-imidazole. ATP + 1-(5-Phospho-D-ribosyl)-5-amino-4-imidazolecarboxylate + L-Aspartate <=> ADP + Orthophosphate + 1-(5'-Phosphoribosyl)-5-amino-4-(N-succinocarboxamide)-imidazole (R04591, EC 6.3.2.6). Catalysed by phosphoribosylaminoimidazole-succinocarboxamide synthase: purC (MSHI_40080).
9. 1-(5'-Phosphoribosyl)-5-amino-4-(N-succinocarboxamide)-imidazole <=> 1-(5'-Phosphoribosyl)-5-amino-4-imidazolecarboxamide. 1-(5'-Phosphoribosyl)-5-amino-4-(N-succinocarboxamide)-imidazole <=> Fumarate + 1-(5'-Phosphoribosyl)-5-amino-4-imidazolecarboxamide (R04559, EC 4.3.2.2). Catalysed by adenylosuccinate lyase: purB (MSHI_40060).
10. 1-(5'-Phosphoribosyl)-5-amino-4-imidazolecarboxamide <=> 1-(5'-Phosphoribosyl)-5-formamido-4-imidazolecarboxamide. 10-Formyltetrahydrofolate + 1-(5'-Phosphoribosyl)-5-amino-4-imidazolecarboxamide <=> Tetrahydrofolate + 1-(5'-Phosphoribosyl)-5-formamido-4-imidazolecarboxamide (R04560, EC 2.1.2.3). Catalysed by phosphoribosylaminoimidazolecarboxamide formyltransferase / IMP cyclohydrolase: purH (MSHI_01470).
11. 1-(5'-Phosphoribosyl)-5-formamido-4-imidazolecarboxamide <=> IMP. IMP + H2O <=> 1-(5'-Phosphoribosyl)-5-formamido-4-imidazolecarboxamide (R01127, EC 3.5.4.10). Catalysed by phosphoribosylaminoimidazolecarboxamide formyltransferase / IMP cyclohydrolase: purH.

Pentose phosphate pathway (Pentose phosphate cycle) (module M00004, complete in this genome):
1. beta-D-Glucose 6-phosphate <=> D-Glucono-1,5-lactone 6-phosphate. beta-D-Glucose 6-phosphate + NADP+ <=> D-Glucono-1,5-lactone 6-phosphate + NADPH + H+ (R02736, EC 1.1.1.363, 1.1.1.49). Catalysed by glucose-6-phosphate 1-dehydrogenase: zwf2 (MSHI_17600). Alternatively: beta-D-Glucose 6-phosphate + NAD+ <=> D-Glucono-1,5-lactone 6-phosphate + NADH + H+ (R10907, EC 1.1.1.363). Catalysed by glucose-6-phosphate 1-dehydrogenase: zwf2.
2. D-Glucono-1,5-lactone 6-phosphate <=> 6-Phospho-D-gluconate. D-Glucono-1,5-lactone 6-phosphate + H2O <=> 6-Phospho-D-gluconate (R02035, EC 3.1.1.31). Catalysed by 6-phosphogluconolactonase: pgl (MSHI_17620).
3. 6-Phospho-D-gluconate <=> D-Ribulose 5-phosphate. 6-Phospho-D-gluconate + NADP+ <=> D-Ribulose 5-phosphate + CO2 + NADPH + H+ (R01528, EC 1.1.1.44). Catalysed by 6-phosphogluconate dehydrogenase: gnd2 (MSHI_03240), gnd1 (MSHI_13530). Alternatively: 6-Phospho-D-gluconate + NAD+ <=> D-Ribulose 5-phosphate + CO2 + NADH + H+ (R10221, EC 1.1.1.343). Catalysed by 6-phosphogluconate dehydrogenase: gnd2, gnd1.
4. D-Ribulose 5-phosphate <=> D-Xylulose 5-phosphate (R01529, EC 5.1.3.1). Catalysed by ribulose-phosphate 3-epimerase: rpe (MSHI_18030).
5. From the product of step 3: D-Ribulose 5-phosphate <=> D-Ribose 5-phosphate. D-Ribose 5-phosphate <=> D-Ribulose 5-phosphate (R01056, EC 5.3.1.6). Catalysed by ribose 5-phosphate isomerase B: rpiB (MSHI_07520).
6. D-Ribose 5-phosphate + D-Xylulose 5-phosphate <=> Sedoheptulose 7-phosphate + D-Glyceraldehyde 3-phosphate. Sedoheptulose 7-phosphate + D-Glyceraldehyde 3-phosphate <=> D-Ribose 5-phosphate + D-Xylulose 5-phosphate (R01641, EC 2.2.1.1). Catalysed by transketolase: tkt (MSHI_17580).
7. Sedoheptulose 7-phosphate + D-Glyceraldehyde 3-phosphate <=> D-Erythrose 4-phosphate + D-Fructose 6-phosphate (R08575, EC 2.2.1.2). Catalysed by transaldolase: tal (MSHI_17590).
8. D-Erythrose 4-phosphate + D-Xylulose 5-phosphate <=> D-Fructose 6-phosphate + D-Glyceraldehyde 3-phosphate. D-Fructose 6-phosphate + D-Glyceraldehyde 3-phosphate <=> D-Erythrose 4-phosphate + D-Xylulose 5-phosphate (R01067, EC 2.2.1.1). Catalysed by transketolase: tkt.
9. D-Fructose 6-phosphate <=> alpha-D-Glucose 6-phosphate. alpha-D-Glucose 6-phosphate <=> D-Fructose 6-phosphate (R13199, EC 5.3.1.9). Catalysed by glucose-6-phosphate isomerase: pgi (MSHI_01340).
10. alpha-D-Glucose 6-phosphate <=> beta-D-Glucose 6-phosphate (R02739, EC 5.3.1.9). Catalysed by glucose-6-phosphate isomerase: pgi.

Valine/isoleucine biosynthesis, pyruvate => valine / 2-oxobutanoate => isoleucine (module M00019, complete in this genome):
1. Pyruvate <=> (S)-2-Acetolactate. (S)-2-Acetolactate + CO2 <=> 2 Pyruvate (R00226, EC 2.2.1.6). Catalysed by acetolactate synthase I/II/III large subunit: ilvB (MSHI_06780), MSHI_17010, ilvX (MSHI_39310); acetolactate synthase I/III small subunit: ilvH (MSHI_06790).
2. (S)-2-Acetolactate <=> 3-Hydroxy-3-methyl-2-oxobutanoic acid (R05071, EC 1.1.1.86). Catalysed by ketol-acid reductoisomerase: ilvC (MSHI_06800).
3. 3-Hydroxy-3-methyl-2-oxobutanoic acid => (R)-2,3-Dihydroxy-3-methylbutanoate. (R)-2,3-Dihydroxy-3-methylbutanoate + NADP+ <=> 3-Hydroxy-3-methyl-2-oxobutanoic acid + NADPH + H+ (R04440, EC 1.1.1.86). Catalysed by ketol-acid reductoisomerase: ilvC.
Alternative to steps 2-3: (S)-2-Acetolactate => (R)-2,3-Dihydroxy-3-methylbutanoate. (R)-2,3-Dihydroxy-3-methylbutanoate + NADP+ <=> (S)-2-Acetolactate + NADPH + H+ (R04439, EC 1.1.1.86). Catalysed by ketol-acid reductoisomerase: ilvC.
4. (R)-2,3-Dihydroxy-3-methylbutanoate <=> 3-Methyl-2-oxobutanoic acid. (R)-2,3-Dihydroxy-3-methylbutanoate <=> 3-Methyl-2-oxobutanoic acid + H2O (R04441, EC 4.2.1.9). Catalysed by dihydroxy-acid dehydratase: ilvD (MSHI_32850).
5. 3-Methyl-2-oxobutanoic acid <=> L-Valine. L-Valine + 2-Oxoglutarate <=> 3-Methyl-2-oxobutanoic acid + L-Glutamate (R01214, EC 2.6.1.42). Catalysed by branched-chain amino acid aminotransferase: ilvE (MSHI_10610).
6. New starting compound: 2-Oxobutanoate <=> (S)-2-Aceto-2-hydroxybutanoate. Pyruvate + 2-Oxobutanoate <=> (S)-2-Aceto-2-hydroxybutanoate + CO2 (R08648, EC 2.2.1.6). Catalysed by acetolactate synthase I/II/III large subunit: ilvB, MSHI_17010, ilvX; acetolactate synthase I/III small subunit: ilvH.
7. (S)-2-Aceto-2-hydroxybutanoate <=> (R)-3-Hydroxy-3-methyl-2-oxopentanoate (R05069, EC 1.1.1.86). Catalysed by ketol-acid reductoisomerase: ilvC.
8. (R)-3-Hydroxy-3-methyl-2-oxopentanoate => (R)-2,3-Dihydroxy-3-methylpentanoate. (R)-2,3-Dihydroxy-3-methylpentanoate + NADP+ <=> (R)-3-Hydroxy-3-methyl-2-oxopentanoate + NADPH + H+ (R05068, EC 1.1.1.86). Catalysed by ketol-acid reductoisomerase: ilvC.
9. (R)-2,3-Dihydroxy-3-methylpentanoate <=> (S)-3-Methyl-2-oxopentanoic acid. (R)-2,3-Dihydroxy-3-methylpentanoate <=> (S)-3-Methyl-2-oxopentanoic acid + H2O (R05070, EC 4.2.1.9). Catalysed by dihydroxy-acid dehydratase: ilvD.
10. (S)-3-Methyl-2-oxopentanoic acid <=> L-Isoleucine. L-Isoleucine + 2-Oxoglutarate <=> (S)-3-Methyl-2-oxopentanoic acid + L-Glutamate (R02199, EC 2.6.1.42). Catalysed by branched-chain amino acid aminotransferase: ilvE.

Glycolysis (Embden-Meyerhof pathway), glucose => pyruvate (module M00001, complete in this genome):
1. alpha-D-Glucose <=> alpha-D-Glucose 6-phosphate. ATP + alpha-D-Glucose <=> ADP + alpha-D-Glucose 6-phosphate (R01786, EC 2.7.1.2). Catalysed by glucokinase: MSHI_27830. Alternatively: Polyphosphate + alpha-D-Glucose <=> Polyphosphate + alpha-D-Glucose 6-phosphate (R02189, EC 2.7.1.63). Catalysed by polyphosphate glucokinase: ppgK (MSHI_20560).
2. alpha-D-Glucose 6-phosphate <=> D-Fructose 6-phosphate. Reaction R13199 (pgi), as in step 9 of module M00004.
3. D-Fructose 6-phosphate <=> D-Fructose 1,6-bisphosphate. ATP + D-Fructose 6-phosphate <=> ADP + D-Fructose 1,6-bisphosphate (R00756, EC 2.7.1.11). Catalysed by 6-phosphofructokinase 2: pfkB (MSHI_09750); ATP-dependent phosphofructokinase / diphosphate-dependent phosphofructokinase: pfkA (MSHI_06720).
4. D-Fructose 1,6-bisphosphate <=> Glycerone phosphate + D-Glyceraldehyde 3-phosphate (R01068, EC 4.1.2.13). Catalysed by fructose-bisphosphate aldolase, class II: fba (MSHI_31000).
5. Glycerone phosphate <=> D-Glyceraldehyde 3-phosphate. D-Glyceraldehyde 3-phosphate <=> Glycerone phosphate (R01015, EC 5.3.1.1). Catalysed by triosephosphate isomerase (TIM): tpiA (MSHI_17730).
6. D-Glyceraldehyde 3-phosphate <=> 3-Phospho-D-glyceroyl phosphate. D-Glyceraldehyde 3-phosphate + Orthophosphate + NAD+ <=> 3-Phospho-D-glyceroyl phosphate + NADH + H+ (R01061, EC 1.2.1.12). Catalysed by glyceraldehyde 3-phosphate dehydrogenase (phosphorylating): gap (MSHI_17750).
7. 3-Phospho-D-glyceroyl phosphate <=> 3-Phospho-D-glycerate. ATP + 3-Phospho-D-glycerate <=> ADP + 3-Phospho-D-glyceroyl phosphate (R01512, EC 2.7.2.3). Catalysed by phosphoglycerate kinase: pgk (MSHI_17740).
8. 3-Phospho-D-glycerate <=> 2-Phospho-D-glycerate. 2-Phospho-D-glycerate <=> 3-Phospho-D-glycerate (R01518, EC 5.4.2.11). Catalysed by 2,3-bisphosphoglycerate-dependent phosphoglycerate mutase: gpmA (MSHI_29500).
9. 2-Phospho-D-glycerate <=> Phosphoenolpyruvate. 2-Phospho-D-glycerate <=> Phosphoenolpyruvate + H2O (R00658, EC 4.2.1.11). Catalysed by enolase 1/2/3: eno (MSHI_02240).
10. Phosphoenolpyruvate <=> Pyruvate. ATP + Pyruvate <=> ADP + Phosphoenolpyruvate (R00200, EC 2.7.1.40). Catalysed by pyruvate kinase: pyk (MSHI_15900).

Histidine biosynthesis, PRPP => histidine (module M00026, complete in this genome):
1. 5-Phospho-alpha-D-ribose 1-diphosphate <=> 1-(5-Phospho-D-ribosyl)-ATP. 1-(5-Phospho-D-ribosyl)-ATP + Diphosphate <=> ATP + 5-Phospho-alpha-D-ribose 1-diphosphate (R01071, EC 2.4.2.17). Catalysed by ATP phosphoribosyltransferase: hisG (MSHI_11460).
2. 1-(5-Phospho-D-ribosyl)-ATP <=> Phosphoribosyl-AMP. 1-(5-Phospho-D-ribosyl)-ATP + H2O <=> Phosphoribosyl-AMP + Diphosphate (R04035, EC 3.6.1.31). Catalysed by phosphoribosyl-ATP pyrophosphohydrolase: hisE (MSHI_11450).
3. Phosphoribosyl-AMP <=> 5-(5-Phospho-D-ribosylaminoformimino)-1-(5-phosphoribosyl)-imidazole-4-carboxamide. Phosphoribosyl-AMP + H2O <=> 5-(5-Phospho-D-ribosylaminoformimino)-1-(5-phosphoribosyl)-imidazole-4-carboxamide (R04037, EC 3.5.4.19). Catalysed by phosphoribosyl-AMP cyclohydrolase: hisI (MSHI_16020).
4. 5-(5-Phospho-D-ribosylaminoformimino)-1-(5-phosphoribosyl)-imidazole-4-carboxamide <=> N-(5'-Phospho-D-1'-ribulosylformimino)-5-amino-1-(5''-phospho-D-ribosyl)-4-imidazolecarboxamide (R04640, EC 5.3.1.16). Catalysed by phosphoribosyl isomerase A: priA_1 (MSHI_16050).
5. N-(5'-Phospho-D-1'-ribulosylformimino)-5-amino-1-(5''-phospho-D-ribosyl)-4-imidazolecarboxamide <=> D-erythro-1-(Imidazol-4-yl)glycerol 3-phosphate. N-(5'-Phospho-D-1'-ribulosylformimino)-5-amino-1-(5''-phospho-D-ribosyl)-4-imidazolecarboxamide + L-Glutamine <=> D-erythro-1-(Imidazol-4-yl)glycerol 3-phosphate + 1-(5'-Phosphoribosyl)-5-amino-4-imidazolecarboxamide + L-Glutamate (R04558, EC 4.3.2.10). Catalysed by imidazole glycerol-phosphate synthase subunit HisF: hisF (MSHI_16030); imidazole glycerol-phosphate synthase subunit HisH: hisH (MSHI_16060).
6. D-erythro-1-(Imidazol-4-yl)glycerol 3-phosphate <=> 3-(Imidazol-4-yl)-2-oxopropyl phosphate. D-erythro-1-(Imidazol-4-yl)glycerol 3-phosphate <=> 3-(Imidazol-4-yl)-2-oxopropyl phosphate + H2O (R03457, EC 4.2.1.19). Catalysed by imidazoleglycerol-phosphate dehydratase: hisB (MSHI_16070).
7. 3-(Imidazol-4-yl)-2-oxopropyl phosphate <=> L-Histidinol phosphate. L-Histidinol phosphate + 2-Oxoglutarate <=> 3-(Imidazol-4-yl)-2-oxopropyl phosphate + L-Glutamate (R03243, EC 2.6.1.9). Catalysed by histidinol-phosphate aminotransferase: hisC (MSHI_16080), pat (MSHI_33850).
8. L-Histidinol phosphate <=> L-Histidinol. L-Histidinol phosphate + H2O <=> L-Histidinol + Orthophosphate (R03013, EC 3.1.3.15). Catalysed by histidinol-phosphatase: MSHI_23490.
9. L-Histidinol <=> L-Histidinal. L-Histidinol + NAD+ <=> L-Histidinal + NADH + H+ (R03012, EC 1.1.1.23). Catalysed by histidinol dehydrogenase: hisD (MSHI_16090).
10. L-Histidinal <=> L-Histidine. L-Histidinal + H2O + NAD+ <=> L-Histidine + NADH + H+ (R01163, EC 1.1.1.23). Catalysed by histidinol dehydrogenase: hisD.

Methionine biosynthesis, aspartate => homoserine => methionine (module M00017, complete in this genome):
1. L-Aspartate <=> 4-Phospho-L-aspartate. ATP + L-Aspartate <=> ADP + 4-Phospho-L-aspartate (R00480, EC 2.7.2.4). Catalysed by aspartate kinase: ask (MSHI_36990).
2. 4-Phospho-L-aspartate <=> L-Aspartate 4-semialdehyde. L-Aspartate 4-semialdehyde + Orthophosphate + NADP+ <=> 4-Phospho-L-aspartate + NADPH + H+ (R02291, EC 1.2.1.11). Catalysed by aspartate-semialdehyde dehydrogenase: asd (MSHI_37000).
3. L-Aspartate 4-semialdehyde <=> L-Homoserine. L-Homoserine + NAD+ <=> L-Aspartate 4-semialdehyde + NADH + H+ (R01773, EC 1.1.1.3). Catalysed by homoserine dehydrogenase: hom (MSHI_05190). Alternatively: L-Homoserine + NADP+ <=> L-Aspartate 4-semialdehyde + NADPH + H+ (R01775, EC 1.1.1.3). Catalysed by homoserine dehydrogenase: hom.
4. L-Homoserine <=> O-Succinyl-L-homoserine. Succinyl-CoA + L-Homoserine <=> CoA + O-Succinyl-L-homoserine (R01777, EC 2.3.1.46). Catalysed by homoserine O-acetyltransferase/O-succinyltransferase: metX (MSHI_25900).
5. O-Succinyl-L-homoserine <=> L-Cystathionine. O-Succinyl-L-homoserine + L-Cysteine <=> L-Cystathionine + Succinate (R03260, EC 2.5.1.48). Catalysed by cystathionine gamma-synthase: metB (MSHI_02800).
6. From the product of step 3: L-Homoserine <=> O-Phospho-L-homoserine. ATP + L-Homoserine <=> ADP + O-Phospho-L-homoserine (R01771, EC 2.7.1.39). Catalysed by homoserine kinase: thrB (MSHI_05210).
7. O-Phospho-L-homoserine <=> L-Cystathionine. Reaction R13363. No gene is listed for this step.
8. L-Cystathionine <=> L-Homocysteine. L-Cystathionine + H2O <=> L-Homocysteine + Ammonia + Pyruvate (R01286, EC 4.4.1.13). Catalysed by cysteine-S-conjugate beta-lyase: MSHI_09850.
9. L-Homocysteine <=> L-Methionine. 5-Methyltetrahydrofolate + L-Homocysteine <=> Tetrahydrofolate + L-Methionine (R00946, EC 2.1.1.13). Catalysed by 5-methyltetrahydrofolate--homocysteine methyltransferase: metH (MSHI_11440). Alternatively: 5-Methyltetrahydropteroyltri-L-glutamate + L-Homocysteine <=> Tetrahydropteroyltri-L-glutamate + L-Methionine (R04405, EC 2.1.1.14). Catalysed by 5-methyltetrahydropteroyltriglutamate--homocysteine methyltransferase: MSHI_03450.

Gluconeogenesis, oxaloacetate => fructose-6P (module M00003, complete in this genome):
1. Oxaloacetate <=> Phosphoenolpyruvate. GTP + Oxaloacetate <=> GDP + Phosphoenolpyruvate + CO2 (R00431, EC 4.1.1.32). Catalysed by phosphoenolpyruvate carboxykinase (GTP): pckG (MSHI_32650). Alternatively: ITP + Oxaloacetate <=> IDP + Phosphoenolpyruvate + CO2 (R00726, EC 4.1.1.32). Catalysed by phosphoenolpyruvate carboxykinase (GTP): pckG.
2. Phosphoenolpyruvate <=> 2-Phospho-D-glycerate. Reaction R00658 (eno), as in step 9 of module M00001.
3. 2-Phospho-D-glycerate <=> 3-Phospho-D-glycerate. Reaction R01518 (gpmA), as in step 8 of module M00001.
4. 3-Phospho-D-glycerate <=> 3-Phospho-D-glyceroyl phosphate. Reaction R01512 (pgk), as in step 7 of module M00001.
5. 3-Phospho-D-glyceroyl phosphate <=> D-Glyceraldehyde 3-phosphate. Reaction R01061 (gap), as in step 6 of module M00001.
6. D-Glyceraldehyde 3-phosphate <=> Glycerone phosphate. Reaction R01015 (tpiA), as in step 5 of module M00001.
7. Glycerone phosphate + D-Glyceraldehyde 3-phosphate <=> D-Fructose 1,6-bisphosphate. Reaction R01068 (fba), as in step 4 of module M00001.
8. D-Fructose 1,6-bisphosphate <=> D-Fructose 6-phosphate. D-Fructose 1,6-bisphosphate + H2O <=> D-Fructose 6-phosphate + Orthophosphate (R00762, EC 3.1.3.11). Catalysed by fructose-1,6-bisphosphatase II: glpX (MSHI_03040); fructose-bisphosphatase: gpm2 (MSHI_24440).

Heme biosynthesis, bacteria, glutamyl-tRNA => coproporphyrin III => heme (module M00926, complete in this genome):
1. L-Glutamyl-tRNA(Glu) <=> (S)-4-Amino-5-oxopentanoate. L-Glutamyl-tRNA(Glu) + NADPH + H+ <=> (S)-4-Amino-5-oxopentanoate + tRNA(Glu) + NADP+ (R04109, EC 1.2.1.70). Catalysed by glutamyl-tRNA reductase: hemA (MSHI_29290).
2. (S)-4-Amino-5-oxopentanoate <=> 5-Aminolevulinate. 5-Aminolevulinate <=> (S)-4-Amino-5-oxopentanoate (R02272, EC 5.4.3.8). Catalysed by glutamate-1-semialdehyde 2,1-aminomutase: hemL (MSHI_29140).
3. 5-Aminolevulinate <=> Porphobilinogen. 2 5-Aminolevulinate <=> Porphobilinogen + 2 H2O (R00036, EC 4.2.1.24). Catalysed by porphobilinogen synthase: hemB (MSHI_29260).
4. Porphobilinogen <=> Hydroxymethylbilane. 4 Porphobilinogen + H2O <=> Hydroxymethylbilane + 4 Ammonia (R00084, EC 2.5.1.61). Catalysed by hydroxymethylbilane synthase: hemC (MSHI_29280).
5. Hydroxymethylbilane <=> Uroporphyrinogen III. Hydroxymethylbilane <=> Uroporphyrinogen III + H2O (R03165, EC 4.2.1.75). Catalysed by uroporphyrinogen-III synthase: MSHI_32220; uroporphyrinogen III methyltransferase / synthase: hemD (MSHI_29270).
6. Uroporphyrinogen III <=> Coproporphyrinogen III. Uroporphyrinogen III <=> Coproporphyrinogen III + 4 CO2 (R03197, EC 4.1.1.37). Catalysed by uroporphyrinogen decarboxylase: hemE (MSHI_20340).
7. Coproporphyrinogen III <=> Coproporphyrin III. Coproporphyrinogen III + 3 Oxygen <=> Coproporphyrin III + 3 Hydrogen peroxide (R04178, EC 1.3.3.15). Catalysed by protoporphyrinogen/coproporphyrinogen III oxidase: hemY (MSHI_20330).
8. Coproporphyrin III <=> Fe-coproporphyrin III. Fe-coproporphyrin III + 2 H+ <=> Coproporphyrin III + Fe2+ (R11329, EC 4.99.1.9). Catalysed by protoporphyrin/coproporphyrin ferrochelatase: hemH (MSHI_17250).
9. Fe-coproporphyrin III <=> Heme. Fe-coproporphyrin III + 2 Hydrogen peroxide <=> Heme + 2 CO2 + 4 H2O (R11522, EC 1.3.98.5). Catalysed by hydrogen peroxide-dependent heme synthase: MSHI_20320.

Deoxyribonucleotide biosynthesis, ADP/GDP/CDP/UDP => dATP/dGTP/dCTP/dUTP (module M00053, complete in this genome):
1. ADP <=> dADP. dADP + Thioredoxin disulfide + H2O <=> Thioredoxin + ADP (R02017, EC 1.17.4.1). Catalysed by ribonucleoside-diphosphate reductase alpha chain: nrdE (MSHI_06330), nrdZ (MSHI_28610); ribonucleoside-diphosphate reductase beta chain: nrdF2 (MSHI_06360).
2. dADP <=> dATP. ATP + dADP <=> ADP + dATP (R01137, EC 2.7.4.6). Catalysed by nucleoside-diphosphate kinase: ndkA (MSHI_07690).
3. New starting compound: GDP <=> dGDP. dGDP + Thioredoxin disulfide + H2O <=> GDP + Thioredoxin (R02019, EC 1.17.4.1). Catalysed by ribonucleoside-diphosphate reductase alpha chain: nrdE, nrdZ; ribonucleoside-diphosphate reductase beta chain: nrdF2.
4. dGDP <=> dGTP. ATP + dGDP <=> ADP + dGTP (R01857, EC 2.7.4.6). Catalysed by nucleoside-diphosphate kinase: ndkA.
5. New starting compound: CDP <=> dCDP. dCDP + Thioredoxin disulfide + H2O <=> Thioredoxin + CDP (R02024, EC 1.17.4.1). Catalysed by ribonucleoside-diphosphate reductase alpha chain: nrdE, nrdZ; ribonucleoside-diphosphate reductase beta chain: nrdF2.
6. dCDP <=> dCTP. ATP + dCDP <=> ADP + dCTP (R02326, EC 2.7.4.6). Catalysed by nucleoside-diphosphate kinase: ndkA.
7. New starting compound: UDP <=> dUDP. dUDP + Thioredoxin disulfide + H2O <=> Thioredoxin + UDP (R02018, EC 1.17.4.1). Catalysed by ribonucleoside-diphosphate reductase alpha chain: nrdE, nrdZ; ribonucleoside-diphosphate reductase beta chain: nrdF2.
8. dUDP <=> dUTP. ATP + dUDP <=> ADP + dUTP (R02331, EC 2.7.4.6). Catalysed by nucleoside-diphosphate kinase: ndkA.

Siroheme biosynthesis, glutamyl-tRNA => siroheme (module M00846, complete in this genome):
1. L-Glutamyl-tRNA(Glu) <=> (S)-4-Amino-5-oxopentanoate. Reaction R04109 (hemA), as in step 1 of module M00926.
2. (S)-4-Amino-5-oxopentanoate <=> 5-Aminolevulinate. Reaction R02272 (hemL), as in step 2 of module M00926.
3. 5-Aminolevulinate <=> Porphobilinogen. Reaction R00036 (hemB), as in step 3 of module M00926.
4. Porphobilinogen <=> Hydroxymethylbilane. Reaction R00084 (hemC), as in step 4 of module M00926.
5. Hydroxymethylbilane <=> Uroporphyrinogen III. Reaction R03165 (MSHI_32220, hemD), as in step 5 of module M00926.
6. Uroporphyrinogen III <=> Precorrin 2. 2 S-Adenosyl-L-methionine + Uroporphyrinogen III <=> 2 S-Adenosyl-L-homocysteine + Precorrin 2 (R03194, EC 2.1.1.107). Catalysed by uroporphyrin-III C-methyltransferase / precorrin-2 dehydrogenase / sirohydrochlorin ferrochelatase: cysG (MSHI_22000); uroporphyrinogen III methyltransferase / synthase: hemD.
7. Precorrin 2 <=> Sirohydrochlorin. Precorrin 2 + NAD+ <=> Sirohydrochlorin + NADH + H+ (R03947, EC 1.3.1.76). Catalysed by uroporphyrin-III C-methyltransferase / precorrin-2 dehydrogenase / sirohydrochlorin ferrochelatase: cysG.
8. Sirohydrochlorin <=> Siroheme. Siroheme + 2 H+ <=> Fe2+ + Sirohydrochlorin (R02864, EC 4.99.1.4). Catalysed by uroporphyrin-III C-methyltransferase / precorrin-2 dehydrogenase / sirohydrochlorin ferrochelatase: cysG.

Methylcitrate cycle (module M00982, complete in this genome):
1. Oxaloacetate + Propanoyl-CoA <=> 2-Methylcitrate. 2-Methylcitrate + CoA <=> Propanoyl-CoA + Oxaloacetate + H2O (R00931, EC 2.3.3.5). Catalysed by 2-methylcitrate synthase: prpc.
2. 2-Methylcitrate <=> 2-Methyl-trans-aconitate. Reaction R11263. No gene is listed for this step.
3. 2-Methyl-trans-aconitate <=> (Z)-But-2-ene-1,2,3-tricarboxylate. Reaction R11264. No gene is listed for this step.
Alternative to steps 2-3: 2-Methylcitrate <=> (Z)-But-2-ene-1,2,3-tricarboxylate. 2-Methylcitrate <=> (Z)-But-2-ene-1,2,3-tricarboxylate + H2O (R04424, EC 4.2.1.79). Catalysed by 2-methylcitrate dehydratase: prpD (MSHI_03390).
4. (Z)-But-2-ene-1,2,3-tricarboxylate <=> (2S,3R)-3-Hydroxybutane-1,2,3-tricarboxylate. (2S,3R)-3-Hydroxybutane-1,2,3-tricarboxylate <=> (Z)-But-2-ene-1,2,3-tricarboxylate + H2O (R04425, EC 4.2.1.99). Catalysed by aconitate hydratase A / 2-methylisocitrate dehydratase: acn.
5. (2S,3R)-3-Hydroxybutane-1,2,3-tricarboxylate <=> Succinate. (2S,3R)-3-Hydroxybutane-1,2,3-tricarboxylate <=> Pyruvate + Succinate (R00409, EC 4.1.3.30). Catalysed by isocitrate/methylisocitrate lyase: aceA (MSHI_08940), icl (MSHI_29700); methylisocitrate lyase: prpB (MSHI_03400).
6. Succinate <=> Fumarate. Reaction R02164 (sdhA, MSHI_32300, sdhB, MSHI_32310, sdhC, sdhD, frdA, MSHI_16370, MSHI_16360, frdD), as in step 8 of module M00009.
7. Fumarate <=> (S)-Malate. Reaction R01082 (fumC), as in step 9 of module M00009.
8. (S)-Malate <=> Oxaloacetate. Reaction R00342 (mdh), as in step 10 of module M00009. Alternatively: Reaction R00361 (mqo), as in step 10 of module M00009.

Pyrimidine deoxyribonucleotide biosynthesis, UDP => dTTP (module M00938, complete in this genome):
1. UDP <=> dUDP. Reaction R02018 (nrdE, nrdZ, nrdF2), as in step 7 of module M00053.
2. dUDP <=> dUTP. Reaction R02331 (ndkA), as in step 8 of module M00053.
3. dUTP <=> dUMP. dUTP + H2O <=> dUMP + Diphosphate (R02100, EC 3.6.1.23). Catalysed by dUTP diphosphatase: dut (MSHI_20510).
4. dUMP <=> dTMP. dUMP + 5,10-Methylenetetrahydrofolate <=> Dihydrofolate + dTMP (R02101, EC 2.1.1.45). Catalysed by thymidylate synthase: thyA (MSHI_21180). Alternatively: 5,10-Methylenetetrahydrofolate + dUMP + NADPH + H+ <=> Tetrahydrofolate + dTMP + NADP+ (R06613, EC 2.1.1.148). Catalysed by thymidylate synthase (FAD): thyX (MSHI_21060).
5. dTMP <=> dTDP. ATP + dTMP <=> ADP + dTDP (R02094, EC 2.7.4.9). Catalysed by dTMP kinase: tmk (MSHI_24750).
6. dTDP <=> dTTP. ATP + dTDP <=> ADP + dTTP (R02093, EC 2.7.4.6). Catalysed by nucleoside-diphosphate kinase: ndkA.

UDP-MurNAc biosynthesis, Fru-6P => UDP-MurNAc (module M00995, complete in this genome):
1. D-Fructose 6-phosphate <=> D-Glucosamine 6-phosphate. L-Glutamine + D-Fructose 6-phosphate <=> L-Glutamate + D-Glucosamine 6-phosphate (R00768, EC 2.6.1.16). Catalysed by glutamine---fructose-6-phosphate transaminase (isomerizing): glmS (MSHI_26620).
2. D-Glucosamine 6-phosphate <=> alpha-D-Glucosamine 1-phosphate. alpha-D-Glucosamine 1-phosphate <=> D-Glucosamine 6-phosphate (R02060, EC 5.4.2.10). Catalysed by phosphoglucosamine mutase: glmM (MSHI_26680).
3. alpha-D-Glucosamine 1-phosphate <=> N-Acetyl-alpha-D-glucosamine 1-phosphate. Acetyl-CoA + alpha-D-Glucosamine 1-phosphate <=> CoA + N-Acetyl-alpha-D-glucosamine 1-phosphate (R05332, EC 2.3.1.157). Catalysed by bifunctional UDP-N-acetylglucosamine pyrophosphorylase / glucosamine-1-phosphate N-acetyltransferase: glmU (MSHI_02180).
4. N-Acetyl-alpha-D-glucosamine 1-phosphate <=> UDP-N-acetyl-alpha-D-glucosamine. UTP + N-Acetyl-alpha-D-glucosamine 1-phosphate <=> Diphosphate + UDP-N-acetyl-alpha-D-glucosamine (R00416, EC 2.7.7.23). Catalysed by bifunctional UDP-N-acetylglucosamine pyrophosphorylase / glucosamine-1-phosphate N-acetyltransferase: glmU.
5. UDP-N-acetyl-alpha-D-glucosamine <=> UDP-N-acetyl-3-(1-carboxyvinyl)-D-glucosamine. Phosphoenolpyruvate + UDP-N-acetyl-alpha-D-glucosamine <=> UDP-N-acetyl-3-(1-carboxyvinyl)-D-glucosamine + Orthophosphate (R00660, EC 2.5.1.7). Catalysed by UDP-N-acetylglucosamine 1-carboxyvinyltransferase: murA (MSHI_05390).
6. UDP-N-acetyl-3-(1-carboxyvinyl)-D-glucosamine <=> UDP-N-acetylmuramate. UDP-N-acetylmuramate + NAD+ <=> UDP-N-acetyl-3-(1-carboxyvinyl)-D-glucosamine + NADH + H+ (R03191, EC 1.3.1.98). Catalysed by UDP-N-acetylmuramate dehydrogenase: murB (MSHI_29560). Alternatively: UDP-N-acetylmuramate + NADP+ <=> UDP-N-acetyl-3-(1-carboxyvinyl)-D-glucosamine + NADPH + H+ (R03192, EC 1.3.1.98). Catalysed by UDP-N-acetylmuramate dehydrogenase: murB.

Glyoxylate cycle (module M00012, complete in this genome):
1. Acetyl-CoA + Oxaloacetate <=> Citrate. Reaction R00351 (citA, gltA2, prpc), as in step 1 of module M00009.
2. Citrate <=> cis-Aconitate. Reaction R01325 (acn), as in step 2 of module M00009.
3. cis-Aconitate <=> Isocitrate. Reaction R01900 (acn), as in step 2 of module M00009.
4. Isocitrate <=> Glyoxylate. Isocitrate <=> Succinate + Glyoxylate (R00479, EC 4.1.3.1). Catalysed by isocitrate/methylisocitrate lyase: aceA, icl.
5. Acetyl-CoA + Glyoxylate <=> (S)-Malate. (S)-Malate + CoA <=> Acetyl-CoA + H2O + Glyoxylate (R00472, EC 2.3.3.9). Catalysed by malate synthase: glcB (MSHI_13580).
6. (S)-Malate <=> Oxaloacetate. Reaction R00342 (mdh), as in step 10 of module M00009.

Mycolic acid biosynthesis, meromycolic acid + alpha-carboxyacyl-CoA + trehalose => TMM => TDM/mAGP/GMM (module M00887, complete in this genome):
1. Very-long-chain acyl-CoA <=> Very-long-chain alpha-carboxyacyl-CoA. ATP + Very-long-chain acyl-CoA + HCO3- <=> ADP + Orthophosphate + Very-long-chain alpha-carboxyacyl-CoA (R13256, EC 6.4.1.-). Catalysed by acetyl-CoA/propionyl-CoA/long-chain acyl-CoA carboxylase, biotin carboxylase, biotin carboxyl carrier protein: accA3; long-chain acyl-CoA carboxylase carboxyl transferase subunit: accD4 (MSHI_34100); propionyl-CoA/long-chain acyl-CoA carboxylase carboxyl transferase subunit: accD5 (MSHI_25120); acyl-CoA carboxylase epsilon subunit: MSHI_25130.
2. New starting compound: Meromycolic acid <=> Meromycoloyl-[acp Pks13]. ATP + Meromycolic acid + Acyl-carrier protein <=> AMP + Diphosphate + Meromycoloyl-[acp Pks13] (R13274, EC 6.2.1.-). Catalysed by fatty acyl-AMP ligase FadD32: fadD32 (MSHI_34120).
3. Meromycoloyl-[acp Pks13] + Very-long-chain alpha-carboxyacyl-CoA + alpha,alpha-Trehalose <=> Trehalose mycolic-beta-ketoester. Meromycoloyl-[acp] + Very-long-chain alpha-carboxyacyl-CoA + alpha,alpha-Trehalose <=> Trehalose mycolic-beta-ketoester + CoA + CO2 + Acyl-carrier protein (R13275). Catalysed by polyketide synthase 13: pks13 (MSHI_34110).
4. Trehalose mycolic-beta-ketoester <=> Trehalose monomycolate. Trehalose monomycolate + NADP+ <=> Trehalose mycolic-beta-ketoester + NADPH + H+ (R13276). Catalysed by mycolic acid reductase: MSHI_23040.
5. Trehalose monomycolate <=> Trehalose dimycolate. 2 Trehalose monomycolate <=> alpha,alpha-Trehalose + Trehalose dimycolate (R13277, EC 2.3.1.122). Catalysed by diacylglycerol O-acyltransferase / trehalose O-mycolyltransferase / mycolyltransferase Ag85: MSHI_01350, fbpB_1 (MSHI_01370), fbpB_2 (MSHI_13100), fbpA (MSHI_34150), fbpC (MSHI_36670).
6. From the product of step 4: Trehalose monomycolate <=> mAGP. Trehalose monomycolate + AGP <=> alpha,alpha-Trehalose + mAGP (R13278, EC 2.3.1.-). Catalysed by diacylglycerol O-acyltransferase / trehalose O-mycolyltransferase / mycolyltransferase Ag85: MSHI_01350, fbpB_1, fbpB_2, fbpA, fbpC.
7. From the product of step 4: Trehalose monomycolate + D-Glucose <=> Glucose monomycolate. Trehalose monomycolate + D-Glucose <=> alpha,alpha-Trehalose + Glucose monomycolate (R13280, EC 2.3.1.-). Catalysed by diacylglycerol O-acyltransferase / trehalose O-mycolyltransferase / mycolyltransferase Ag85: MSHI_01350, fbpB_1, fbpB_2, fbpA, fbpC.
